One subsystem of 158 (SBRG/bigg_models), a genome-scale metabolic model of an organism or community that the file does not name: 32 reactions and 14 genes.

- octadecenoate (n-C18:1) [periplasm] + H+ [periplasm] -> octadecenoate (n-C18:1) [cytosol] + H+ [cytosol]. Octadecenoate transport via proton symport, encoded by S2559.
- H+ [periplasm] + Glycine betaine [periplasm] <-> Glycine betaine [cytosol] + H+ [cytosol]. GLYBt6pp, encoded by S3618.
- H+ [periplasm] + Hexadecanoate (n-C16:0) [periplasm] -> Hexadecanoate (n-C16:0) [cytosol] + H+ [cytosol]. Hexadecanoate transport via proton symport, encoded by S2557.
- 1-deoxy-D-xylulose [extracellular] <-> 1-deoxy-D-xylulose [periplasm]. 1-deoxy-d-xyluose transport, encoded by S0310 or ompN or S2429.
- Phosphoenolpyruvate [cytosol] + Chitobiose [periplasm] -> chitobiose-6-phosphate [cytosol] + Pyruvate [cytosol]. Chitobiose transport via PTS, encoded by S1607 and S1605 and chbC and S2616 and S2617. Closed in the default model.
- N-Ribosylnicotinamide [periplasm] -> N-Ribosylnicotinamide [cytosol]. Nicotinamide riboside transport, encoded by S0561.
- H+ [periplasm] + octadecanoate (n-C18:0) [periplasm] -> H+ [cytosol] + octadecanoate (n-C18:0) [cytosol]. Octadecanoate transport via proton symport, encoded by S2559.
- L-gulonate [extracellular] <-> L-gulonate [periplasm]. L-gulonate transport, encoded by S0310 or ompN or S2429.
- H+ [periplasm] + tetradecanoate (n-C14:0) [periplasm] -> H+ [cytosol] + tetradecanoate (n-C14:0) [cytosol]. Tetradecanoate transport via proton symport, encoded by S2560.
- H+ [periplasm] + Dodecanoate (n-C12:0) [periplasm] -> Dodecanoate (n-C12:0) [cytosol] + H+ [cytosol]. Dodecanoate transport via proton symport, encoded by S2560.
- H+ [periplasm] + myo-Inositol [periplasm] -> myo-Inositol [cytosol] + H+ [cytosol]. Myo-inositol transport, no gene assigned.
- H+ [extracellular] + myo-Inositol [extracellular] <-> myo-Inositol [cytosol] + H+ [cytosol]. INSTt2r, no gene assigned.
- tricarballylate [extracellular] -> tricarballylate [periplasm]. Tricarballylate transport into periplasm, no gene assigned.
- Sodium [periplasm] + L-Leucine [periplasm] <-> Sodium [cytosol] + L-Leucine [cytosol]. L-leucine transport in via sodium symport, encoded by S0346.
- 4-Hydroxy-L-threonine [extracellular] <-> 4-Hydroxy-L-threonine [periplasm]. 4-hydroxy-L-threonine transport, encoded by S0310 or ompN or S2429.
- Butyrate (n-C4:0) [periplasm] + H+ [periplasm] <-> Butyrate (n-C4:0) [cytosol] + H+ [cytosol]. Butyrate transport via proton symport, reversible (periplasm), no gene assigned.
- 3-(3-hydroxy-phenyl)propionate [periplasm] + H+ [periplasm] <-> 3-(3-hydroxy-phenyl)propionate [cytosol] + H+ [cytosol]. 3-(3-hydroxyphenyl)propionate transport via proton symport, reversible (periplasm), no gene assigned.
- Cytosine [periplasm] + H+ [periplasm] -> Cytosine [cytosol] + H+ [cytosol]. Cytosine transport in via proton symport (periplasm), no gene assigned.
- Sodium [periplasm] + Propionate (n-C3:0) [periplasm] -> Sodium [cytosol] + Propionate (n-C3:0) [cytosol]. Na+/Propionate symporter (periplasm), no gene assigned.
- H+ [periplasm] + L-Asparagine [periplasm] <-> L-Asparagine [cytosol] + H+ [cytosol]. L-asparagine reversible transport via proton symport (periplasm), no gene assigned.
- H+ [periplasm] + 5-Dehydro-D-gluconate [periplasm] <-> 5-Dehydro-D-gluconate [cytosol] + H+ [cytosol]. 5-Dehydro-D-gluconate transport via proton symport, reversible (periplasm), no gene assigned.
- H+ [periplasm] + L-Xylulose [periplasm] -> L-Xylulose [cytosol] + H+ [cytosol]. L-xylulose transport in via proton symport (periplasm), no gene assigned.
- H2O [cytosol] + D-Allose [periplasm] + ATP [cytosol] -> Phosphate [cytosol] + D-Allose [cytosol] + ADP [cytosol] + H+ [cytosol]. D-allose transport via ABC system (periplasm), no gene assigned.
- H+ [periplasm] + S-Methyl-L-methionine [periplasm] -> S-Methyl-L-methionine [cytosol] + H+ [cytosol]. S-methylmethionine permease (periplasm), no gene assigned.
- H+ [periplasm] + Cyanate [periplasm] -> H+ [cytosol] + Cyanate [cytosol]. Cyanate transport via proton symport (periplasm), no gene assigned.
- H+ [periplasm] + Acetoacetate [periplasm] <-> Acetoacetate [cytosol] + H+ [cytosol]. Acetoacetate transport via proton symport  (periplasm), no gene assigned.
- H+ [periplasm] + Cytidine [periplasm] <-> H+ [cytosol] + Cytidine [cytosol]. CYTDt2rpp, no gene assigned.
- Lactose [periplasm] + H+ [periplasm] <-> Lactose [cytosol] + H+ [cytosol]. Lactose transport via proton symport (periplasm), no gene assigned.
- H+ [periplasm] + Xanthosine [periplasm] <-> H+ [cytosol] + Xanthosine [cytosol]. Xanthosine transport via proton symport (periplasm), no gene assigned.
- H+ [periplasm] + L-Idonate [periplasm] <-> H+ [cytosol] + L-Idonate [cytosol]. L-idonate transport via proton symport, reversible (periplasm) (EC 3.6.3), no gene assigned.
- H+ [periplasm] + Uridine [periplasm] <-> H+ [cytosol] + Uridine [cytosol]. URIt2rpp, no gene assigned.
- H+ [periplasm] + 3-hydroxycinnamic acid [periplasm] <-> H+ [cytosol] + 3-hydroxycinnamic acid [cytosol]. 3-hydroxycinnamic acid transport via proton symport, reversible (periplasm), no gene assigned.

Genes: S2559, S3618, S2557, S0310, ompN, S2429, S1607, S1605, chbC, S2616, S2617, S0561, S2560, S0346

Subsystem: Transport